AGORA2 Escherichia coli O104 H4 str TY 2482: Pyrimidine synthesis
Organism: Escherichia coli O104 H4 str TY 2482
23 reactions and 17 genes.

1. Carbamoyl-Phosphate Synthase (Glutamine-Hydrolysing), EC 6.3.5.5
   2 ATP + L-glutamine + H2O + Bicarbonate → 2 ADP + Carbamoyl phosphate + L-glutamate + 2 H+ + phosphate  (cytosol)
   Genes: 1038844.18.4056_4.peg or 1038844.18.4057_1.peg

2. aspartate carbamoyltransferase, EC 2.1.3.2
   L-aspartate + Carbamoyl phosphate → N-Carbamoyl-L-aspartate + H+ + phosphate  (cytosol)
   Genes: 1038844.18.3831_5.peg

3. Dihydroorotase, EC 3.5.2.3
   (S)-dihydroorotate + H2O ⇌ N-Carbamoyl-L-aspartate + H+  (cytosol)
   Genes: 1038844.18.112_6.peg

4. CTP Synthase (Glutamine), EC 6.3.4.2
   ATP + L-glutamine + H2O + UTP → ADP + CTP + L-glutamate + 2 H+ + phosphate  (cytosol)
   Genes: 1038844.18.2079_19.peg

5. dihydoorotic acid dehydrogenase (quinone8), EC 1.3.5.2
   (S)-dihydroorotate + Ubiquinone-8 → Orotate + Ubiquinol-8  (cytosol)
   Genes: 1038844.18.5048_12.peg

6. Orotidine-5-phosphate pyrophosphate phosphoribosyltransferase, EC 2.4.2.10
   Orotate + 5-Phospho-alpha-D-ribose 1-diphosphate → Orotidine 5-phosphate + Diphosphate  (cytosol)
   Genes: 1038844.18.3106_13.peg

7. Orotidine-5-Phosphate Decarboxylase, EC 4.1.1.23
   H+ + Orotidine 5-phosphate → CO2 + UMP  (cytosol)
   Genes: 1038844.18.386_14.peg

8. dihydroorotic acid (menaquinone-8), EC 1.3.5.2
   (S)-dihydroorotate + Menaquinone 8 → Menaquinol 8 + Orotate  (cytosol)
   Genes: 1038844.18.5048_12.peg

9. Uridine Kinase (ATP:Uridine), EC 2.7.1.213, 2.7.1.48
   ATP + Uridine → ADP + H+ + UMP  (cytosol)
   Genes: ECTY_RS0123540

10. cytidine kinase (dCTP:Cytidine), EC 2.7.1.48
   Cytidine + dCTP → CMP + dCDP + H+  (cytosol)
   Genes: ECTY_RS0123540

11. cytidine kinase (dUTP:Cytidine), EC 2.7.1.48
   Cytidine + dUTP → CMP + dUDP + H+  (cytosol)
   Genes: ECTY_RS0123540

12. cytidine kinase (dATP:Cytidine), EC 2.7.1.48
   Cytidine + dATP → CMP + dADP + H+  (cytosol)
   Genes: ECTY_RS0123540

13. cytidine kinase (dGTP:Cytidine), EC 2.7.1.48
   Cytidine + dGTP → CMP + dGDP + H+  (cytosol)
   Genes: ECTY_RS0123540

14. cytidine kinase (dTTP:Cytidine), EC 2.7.1.48
   Cytidine + dTTP → CMP + dTDP + H+  (cytosol)
   Genes: ECTY_RS0123540

15. uridine kinase (GTP:Uridine), EC 2.7.1.48
   GTP + Uridine → GDP + H+ + UMP  (cytosol)
   Genes: ECTY_RS0123540

16. uridine kinase (ITP:Uridine), EC 2.7.1.48
   ITP(3-) + Uridine → H+ + IDP(3-) + UMP  (cytosol)
   Genes: ECTY_RS0123540

17. uridine kinase (UTP:Uridine), EC 2.7.1.48
   Uridine + UTP → H+ + UDP + UMP  (cytosol)
   Genes: ECTY_RS0123540

18. uridine kinase (dCTP:Uridine), EC 2.7.1.48
   dCTP + Uridine → dCDP + H+ + UMP  (cytosol)
   Genes: ECTY_RS0123540

19. uridine kinase (dUTP:Uridine), EC 2.7.1.48
   dUTP + Uridine → dUDP + H+ + UMP  (cytosol)
   Genes: ECTY_RS0123540

20. uridine kinase (dATP:Uridine), EC 2.7.1.48
   dATP + Uridine → dADP + H+ + UMP  (cytosol)
   Genes: ECTY_RS0123540

21. uridine kinase (dGTP:Uridine), EC 2.7.1.48
   dGTP + Uridine → dGDP + H+ + UMP  (cytosol)
   Genes: ECTY_RS0123540

22. uridine kinase (dTTP:Uridine), EC 2.7.1.48
   dTTP + Uridine → dTDP + H+ + UMP  (cytosol)
   Genes: ECTY_RS0123540

23. yUMP synthetase, EC 4.2.1.70
   alpha-D-Ribose 5-phosphate + uracil ⇌ H2O + Pseudouridine 5-phosphate  (cytosol)
   Genes: (ECTY_RS0122355 and ECTY_RS0111545) or (ECTY_RS0105645 and ECTY_RS0122965 and ECTY_RS0102415 and ECTY_RS0105890 and ECTY_RS0126160 and ECTY_RS0107830)

Genes: 1038844.18.3831_5.peg, 1038844.18.4056_4.peg, 1038844.18.4057_1.peg, 1038844.18.2079_19.peg, 1038844.18.5048_12.peg, 1038844.18.112_6.peg, 1038844.18.386_14.peg, 1038844.18.3106_13.peg, ECTY_RS0123540, ECTY_RS0122355, ECTY_RS0111545, ECTY_RS0105645, ECTY_RS0122965, ECTY_RS0102415, ECTY_RS0105890, ECTY_RS0126160, ECTY_RS0107830